Vitamin B6 metabolism in Chlamydia trachomatis IU824
Subsystem of 1260222.3 (emmamglass/Bacterial_Pathogens_GENRE_Database), a genome-scale metabolic model of Chlamydia trachomatis IU824. It holds 4 reactions and 1 gene.
The model file names no subsystems; reactions are grouped by the subsystem or pathway that their identifiers have in BiGG, VMH, KEGG or MetaCyc, so a group may be only a fragment of its pathway.
Gene identifiers with a prefix, such as rhj:HZY79_12550, appear to be sequence matches in KEGG and can belong to other species.

1. NAD-dependent threonine 4-phosphate dehydrogenase (rxn03951_c), EC 1.1.1.262
   4-(Phosphonooxy)-threonine + NAD ⇌ 2-Amino-3-oxo-4-phosphonooxybutyrate + NADH + H+  (cytosol)
   Genes: rhj:HZY79_12550

2. rxn05116 (rxn05116_c)
   H+ + 2-Amino-3-oxo-4-phosphonooxybutyrate → 3-Amino-2-oxopropyl phosphate + CO2  (cytosol)
   Genes: rhj:HZY79_12550

3. Pyridoxine:NADP+ 4-oxidoreductase (rxn01249_c), EC 1.1.1.65
   Pyridoxol + NADP ⇌ Pyridoxal + NADPH + H+  (cytosol)

4. ATP:pyridoxal 5'-phosphotransferase (rxn00124_c), EC 2.7.1.35
   ATP + Pyridoxal ⇌ Pyridoxal phosphate + ADP + H+  (cytosol)